# Cardiolipin Biosynthesis CL(18:4(6Z,9Z,12Z,15Z)/14:0/22:5(7Z,10Z,13Z,16Z,19Z)/18:2(9Z,12Z)) (SMP0219024)

Organism: Homo sapiens
Category: Metabolite Pathway / Metabolic

## Summary
Cardiolipin (CL) is an important component of the inner mitochondrial membrane where it constitutes about 20% of the total lipid composition. It is essential for the optimal function of numerous enzymes that are involved in mitochondrial energy metabolism (Wikipedia). Cardiolipin biosynthesis occurs mainly in the mitochondria, but there also exists an alternative synthesis route for CDP-diacylglycerol that takes place in the endoplasmic reticulum. This second route may supplement this pathway. All membrane-localized enzymes are coloured dark green in the image. First, dihydroxyacetone phosphate (or glycerone phosphate) from glycolysis is used by the cytosolic enzyme glycerol-3-phosphate dehydrogenase [NAD(+)] to synthesize sn-glycerol 3-phosphate. Second, the mitochondrial outer membrane enzyme glycerol-3-phosphate acyltransferase esterifies an acyl-group to the sn-1 position of sn-glycerol 3-phosphate to form 1-acyl-sn-glycerol 3-phosphate (lysophosphatidic acid or LPA). Third, the enzyme 1-acyl-sn-glycerol-3-phosphate acyltransferase converts LPA into phosphatidic acid (PA or 1,2-diacyl-sn-glycerol 3-phosphate) by esterifying an acyl-group to the sn-2 position of the glycerol backbone. PA is then transferred to the inner mitochondrial membrane to continue cardiolipin synthesis. Fourth, magnesium-dependent phosphatidate cytidylyltransferase catalyzes the conversion of PA into CDP-diacylglycerol. Fifth, CDP-diacylglycerol--glycerol-3-phosphate 3-phosphatidyltransferase synthesizes phosphatidylglycerophosphate (PGP). Sixth, phosphatidylglycerophosphatase and protein-tyrosine phosphatase dephosphorylates PGP to form phosphatidylglycerol (PG). Last, cardiolipin synthase catalyzes the synthesis of cardiolipin by transferring a phosphatidyl group from a second CDP-diacylglycerol to PG. It requires a divalent metal cation cofactor.

## Proteins
Glycerol-3-phosphate dehydrogenase [NAD(+)], cytoplasmic (GPD1, P21695); 1-Acyl-sn-glycerol-3-phosphate acyltransferase epsilon (AGPAT5, Q9NUQ2); Phosphatidate cytidylyltransferase 2 (CDS2, O95674); CDP-diacylglycerol--glycerol-3-phosphate 3-phosphatidyltransferase, mitochondrial (PGS1, Q32NB8); Phosphatidylglycerophosphatase and protein-tyrosine phosphatase 1 (PTPMT1, Q8WUK0); Cardiolipin synthase (CRLS1, Q9UJA2); Glycerol-3-phosphate acyltransferase

## Genes in the diagram
GPAM

## Metabolites
CDP-DG(22:5(7Z,10Z,13Z,16Z,19Z)/18:2(9Z,12Z)); Coenzyme A; Cytidine monophosphate; Cytidine triphosphate; Dihydroxyacetone phosphate; Glycerol 3-phosphate; Hydrogen Ion; LysoPA(18:4(6Z,9Z,12Z,15Z)/0:0); NAD; NADH; PA(18:4(6Z,9Z,12Z,15Z)/14:0); PG(16:0/16:0); Phosphate; Pyrophosphate; Stearidonoyl-CoA; Tetradecanoyl-CoA ; Water

## Reactions among these elements
1. Dihydroxyacetone phosphate + NADH => Glycerol 3-phosphate + NAD; catalyst: Glycerol-3-phosphate dehydrogenase [NAD(+)], cytoplasmic (GPD1)
2. Stearidonoyl-CoA + Glycerol 3-phosphate => Coenzyme A + LysoPA(18:4(6Z,9Z,12Z,15Z)/0:0); catalyst: Glycerol-3-phosphate acyltransferase (GPAM)

## References
PMID 16678169, PMID 21173190, PMID 22409430, PMID 18238778, PMID 16460752, PMID 24549054, PMID 7772607, PMID 14702039, PMID 17974005